M4_S151.asm1 (Gibbons-Lab/2023_cdiff_venturelli): D-Arginine and D-ornithine metabolism
Organism: an organism or community that the file does not name
5 reactions and 8 genes.
The model file names no subsystems; reactions are grouped by the subsystem or pathway that their identifiers have in BiGG, VMH, KEGG or MetaCyc, so a group may be only a fragment of its pathway.

- Ornithine => D-Ornithine in the cytosol. ORNR, encoded by M4_S151_k141_48_33 or M4_S151_k141_63_84 or M4_S151_k141_7_28.
- D-Ornithine => (2R,4S)-2,4-diaminopentanoate + H+ in the cytosol. O45AM, encoded by M4_S151_k141_63_81 and M4_S151_k141_63_82.
- (2R,4S)-2,4-diaminopentanoate + H2O + NADP+ => 2-amino-4-oxopentanoate + NADPH + Ammonium in the cytosol. DOP1, encoded by M4_S151_k141_63_78.
- 2-amino-4-oxopentanoate + CoA => Acetyl-CoA + D-Alanine in the cytosol. A24T, encoded by M4_S151_k141_63_79 and M4_S151_k141_63_80.
- (2R,4S)-2,4-diaminopentanoate + H2O + NAD+ => 2-amino-4-oxopentanoate + NADH + Ammonium in the cytosol. DOP2, encoded by M4_S151_k141_63_78.